One subsystem of Corynebacterium_ureicelerivorans (opencobra/cobratoolbox), a genome-scale metabolic model of Corynebacterium ureicelerivorans: 10 reactions and 4 genes.

- H+ + ATP + Cobinamide ⇌ triphosphate(5-) + Adenosyl cobinamide in the cytosol. Cobinamide adenyltransferase (EC 2.5.1.17), encoded by unknown gene.
- ATP + Adenosyl cobinamide → H+ + ADP + Adenosyl cobinamide phosphate in the cytosol. Adenosyl cobinamide kinase (EC 2.7.1.156), encoded by unknown gene.
- H+ + Adenosyl cobinamide phosphate + GTP → Diphosphate + Adenosine-GDP-cobinamide in the cytosol. Adenosyl cobinamide phosphate guanyltransferase (EC 2.7.7.62), encoded by unknown gene.
- Adenosine-GDP-cobinamide + N1-(alpha-D-ribosyl)-5,6-dimethylbenzimidazole → H+ + Adenosylcobalamin + GMP in the cytosol. Adenosylcobalamin 5-phosphate synthase (EC 2.7.8.26), encoded by unknown gene.
- cobalt-precorrin 8 ⇌ Cobyrinate in the cytosol. precorrin-8X methylmutase (EC 5.4.99.60), encoded by g.244935.CDS.1141.
- H+ + Precorrin 8 → Hydrogenobyrinate in the cytosol. precorrin-8X methylmutase (EC 5.4.99.61), encoded by g.244935.CDS.1141.
- H2O + N1-(5-Phospho-alpha-D-ribosyl)-5,6-dimethylbenzimidazole → phosphate + N1-(alpha-D-ribosyl)-5,6-dimethylbenzimidazole in the cytosol. alpha-ribazole 5-phosphate phosphatase (EC 3.1.3.73), encoded by unknown gene.
- Co2+ + sirohydrochlorin → H+ + cobalt-precorrin 2 in the cytosol. sirohydrochlorin cobaltochelatase, irreversible, encoded by g.244935.CDS.1002.
- S-Adenosyl-L-methionine + Uroporphyrinogen III ⇌ H+ + S-Adenosyl-L-homocysteine + Precorrin 1 in the cytosol. S adenosyl L methionine uroporphyrinogen III C methyltransferase, encoded by g.244935.CDS.230 or g.244935.CDS.1939.
- S-Adenosyl-L-methionine + Precorrin 1 ⇌ S-Adenosyl-L-homocysteine + dihydrosirohydrochlorin in the cytosol. S adenosyl L methionine precorrin 1 C methyltransferase, encoded by g.244935.CDS.230 or g.244935.CDS.1939.

Subsystem: Vitamin B12 metabolism